Biosynthesis of unsaturated fatty acids in Colwellia psychrerythraea (strain 34H / ATCC BAA-681)
Subsystem of Path2Models BMID000000141798, a genome-scale metabolic model of Colwellia psychrerythraea (strain 34H / ATCC BAA-681). It holds 10 reactions and 13 genes.
The model assigns no subsystems; reactions are grouped by the KEGG pathway of their KEGG reaction, so a group may be only a fragment of its pathway. Arrows are two-way because the pipeline did not curate directions.

1. R07764 (MNXR148_i), EC 4.2.1.134
   H2O + (2E)-Octadecenoyl-[acp] ⇌ 3-Hydroxyoctadecanoyl-[acp]  (intracellular)
   Genes: CPS_1564

2. R07763 (MNXR192_i), EC 1.1.1.100
   H(+) + 3-Oxostearoyl-[acp] + NADPH ⇌ 3-Hydroxyoctadecanoyl-[acp] + NADP(+)  (intracellular)
   Genes: CPS_0665 or CPS_1608 or CPS_2297

3. R07759 (MNXR60504_i), EC 1.1.1.-, 1.1.1.211, 1.1.1.330
   H(+) + 3-oxooctadecanoyl-CoA(4-) + NADPH ⇌ 3-hydroxyoctadecanoyl-CoA(4-) + NADP(+)  (intracellular)
   Genes: CPS_0665 or CPS_1608 or CPS_2297

4. R07760 (MNXR55317_i), EC 4.2.1.-, 4.2.1.134, 4.2.1.17, 4.2.1.74
   H2O + trans-2-octadecenoyl-CoA(4-) ⇌ 3-hydroxyoctadecanoyl-CoA(4-)  (intracellular)

5. R07762 (MNXR36453_i), EC 2.3.1.179, 2.3.1.199, 2.3.1.41
   CO(2) + 3-Oxostearoyl-[acp] + holo-[acyl-carrier protein] ⇌ carboxyacetyl-[acyl-carrier protein] + palmitoyl-[acyl-carrier protein]  (intracellular)
   Genes: CPS_2299 or CPS_3807

6. R07951 (MNXR44311_i), EC 4.2.1.-
   H2O + (2E,6Z,9Z,12Z,15Z,18Z)-Tetracosahexa-2,6,9,12,15,18-enoyl-CoA ⇌ (6Z,9Z,12Z,15Z,18Z)-3-Hydroxytetracosapenta-6,9,12,15,18-enoyl-CoA  (intracellular)
   Genes: CPS_0393 or CPS_3156

7. Stearoyl-CoA hydrolase (MNXR1990_i), EC 3.1.2.2, 3.1.2.20
   H2O + stearoyl-CoA(4-) ⇌ H(+) + CoA + stearate  (intracellular)
   Genes: CPS_4827 or CPS_2308

8. Oleoyl-CoA hydrolase (MNXR1991_i), EC 3.1.2.-, 3.1.2.2, 3.1.2.20
   H2O + oleoyl-CoA(4-) ⇌ H(+) + CoA + oleate  (intracellular)
   Genes: CPS_4827 or CPS_2308

9. Palmitoyl-CoA hydrolase (MNXR1988_i), EC 3.1.2.2, 3.1.2.22
   H2O + palmitoyl-CoA ⇌ H(+) + palmitate + CoA  (intracellular)
   Genes: CPS_4827 or CPS_2308 or CPS_1189 or CPS_3416 or CPS_3427

10. R07935 (MNXR44302_i), EC 4.2.1.-, 4.2.1.74
   H2O + (2E,6Z,9Z,12Z,15Z,18Z,21Z)-Tetracosahepta-2,6,9,12,15,18,21-enoyl- CoA ⇌ (6Z,9Z,12Z,15Z,18Z,21Z)-3-Hydroxytetracosahexa-6,9,12,15,18,21- enoyl-CoA  (intracellular)
   Genes: CPS_0393 or CPS_3156